2872_or_mb1_mdr_rdr_dp_mb2_lib_bz_fix (JorgeAEP/JorgeEspejel_MasterThesis): Glyoxylate and dicarboxylate metabolism
Organism: an organism or community that the file does not name
5 reactions and 7 genes.
The model file names no subsystems; reactions are grouped by the subsystem or pathway that their identifiers have in BiGG, VMH, KEGG or MetaCyc, so a group may be only a fragment of its pathway.

1. Glycolate oxidase, EC 1.1.3.15
   Glycolate + O2 => Glyoxylate + Hydrogen peroxide  (cytosol)
   Genes: JOKHFD_00293 or JOKHFD_01781
   Rhea 25311, 25312; KEGG R00475; MetaNetX MNXR100338

2. Glyoxylate oxidase
   Glyoxylate + H2O + Nicotinamide adenine dinucleotide => 2 H+ + Nicotinamide adenine dinucleotide - reduced + Oxalate  (cytosol)
   Genes: JOKHFD_02237
   MetaNetX MNXR100304

3. Serine-glyoxilate aminotransferase, EC 2.6.1.45
   Glyoxylate + L-Serine <=> Glycine + Hydroxypyruvate  (cytosol)
   Rhea 19125, 19126; KEGG R00588; MetaNetX MNXR104361

4. (3R)-3-Hydroxybutanoyl-CoA hydro-lyase, EC 4.2.1.55
   (R)-3-Hydroxybutyryl-CoA <=> Crotonoyl-CoA + H2O  (cytosol)
   Genes: JOKHFD_00546 or JOKHFD_00853 or JOKHFD_03327
   MetaNetX MNXR94890

5. Tartronate semialdehyde reductase (NADP)
   2-Hydroxy-3-oxopropanoate + H+ + Nicotinamide adenine dinucleotide phosphate - reduced => (R)-Glycerate + Nicotinamide adenine dinucleotide phosphate  (cytosol)
   Genes: JOKHFD_03649

Genes: JOKHFD_02237, JOKHFD_00293, JOKHFD_01781, JOKHFD_00546, JOKHFD_00853, JOKHFD_03327, JOKHFD_03649